iteration3_140601_iDMisotopomer_WTEColi_113C80_U13C20_01_OxicWtGlc (dmccloskey/SBaaS), a genome-scale metabolic model of Escherichia coli str. K-12 substr. MG1655: subsystems with one or two reactions

1. Cob(1)alamin transport via ton system (extermal)
   H+ [periplasm] + Cob(I)alamin [extracellular space] -> H+ [cytosol] + Cob(I)alamin [periplasm]
   Genes: btuB and (tonB and exbD and exbB)
2. D-glucose transport via diffusion (extracellular to periplasm) irreversible
   D-Glucose [extracellular space] -> D-Glucose [periplasm]
   Genes: lamB
Subsystem: Transport, Outer Membrane

1. Glycolate dehydrogenase (NAD), EC 1.1.1.26, 1.1.1.29, 1.1.1.79
   NADH + H+ + Glyoxylate -> NAD+ + Glycolate  (cytosol)
   Genes: ghrB or ghrA
2. Glycolate dehydrogenase (NADP), EC 1.1.1.79
   NADPH + H+ + Glyoxylate -> NADP+ + Glycolate  (cytosol)
   Genes: ghrA or ghrB
Subsystem: Glyoxylate Metabolism